Organism: Homo sapiens
Category: Metabolic

Description:
A triglyceride (TG, triacylglycerol, TAG, or triacylglyceride) is an ester derived from glycerol and three fatty acids. Triglycerides are the main constituents of body fat in humans and other animals, as well as vegetable fat. They are also present in the blood to enable the bidirectional transference of adipose fat and blood glucose from the liver, and are a major component of human skin oils. (Wikipedia) De novo biosynthesis of triglycerides is also known as the phosphatidic acid pathway, and it is mainly associated with the liver and adipose tissue. All membrane-localized enzymes are coloured dark green in the image. First, dihydroxyacetone phosphate (or glycerone phosphate) from glycolysis is used by the cytosolic enzyme glycerol-3-phosphate dehydrogenase [NAD(+)] to synthesize sn-glycerol 3-phosphate. Second, the mitochondrial outer membrane enzyme glycerol-3-phosphate acyltransferase esterifies an acyl-group to the sn-1 position of sn-glycerol 3-phosphate to form 1-acyl-sn-glycerol 3-phosphate (lysophosphatidic acid or LPA). The next three steps are localized to the endoplasmic reticulum membrane. The enzyme 1-acyl-sn-glycerol-3-phosphate acyltransferase converts LPA into phosphatidic acid (1,2-diacyl-sn-glycerol 3-phosphate) by esterifying an acyl-group to the sn-2 position of the glycerol backbone. Next, magnesium-dependent phosphatidate phosphatase catalyzes the conversion of phosphatidic acid into diacylglycerol. Last, the enzyme diacylglycerol O-acyltransferase synthesizes triacylglycerol from diacylglycerol and a fatty acyl-CoA.

Reactions:
1. NADH + Dihydroxyacetone phosphate + Hydrogen Ion => NAD + Glycerol 3-phosphate; catalyst: Glycerol-3-phosphate dehydrogenase [NAD(+)], cytoplasmic (GPD1)
2. Octanoyl-CoA + Glycerol 3-phosphate => Coenzyme A + LPA(8:0/0:0); catalyst: Glycerol-3-phosphate acyltransferase 1, mitochondrial (GPAM)
3. LPA(8:0/0:0) + Eicosanoyl-CoA => Coenzyme A + PA(8:0/20:0); catalyst: 1-acyl-sn-glycerol-3-phosphate acyltransferase alpha (AGPAT1)
4. PA(8:0/20:0) + Water => DG(8:0/20:0/0:0) + Phosphate; catalyst: Phosphatidate phosphatase LPIN1 (LPIN1)
5. DG(8:0/20:0/0:0) + Isononadecanoyl-CoA => Coenzyme A + TG(8:0/20:0/i-19:0); catalyst: Diacylglycerol O-acyltransferase 1 (DGAT1)

Linked pathways:
Glycolysis via Dihydroxyacetone phosphate

Proteins:
Glycerol-3-phosphate acyltransferase 1, mitochondrial (GPAM, Q9HCL2); Glycerol-3-phosphate dehydrogenase [NAD(+)], cytoplasmic (GPD1, P21695); 1-acyl-sn-glycerol-3-phosphate acyltransferase alpha (AGPAT1, Q99943); Diacylglycerol O-acyltransferase 1 (DGAT1, O75907); Phosphatidate phosphatase LPIN1 (LPIN1, Q14693)

Metabolites:
Coenzyme A; DG(8:0/20:0/0:0); Dihydroxyacetone phosphate; Eicosanoyl-CoA; Glycerol 3-phosphate; Hydrogen Ion; Isononadecanoyl-CoA; LPA(8:0/0:0); NAD; NADH; Octanoyl-CoA; PA(8:0/20:0); Phosphate; TG(8:0/20:0/i-19:0); Water

References:
PMID 18238778, PMID 21873652, PMID 16214399, PMID 8944226, PMID 24549054, PMID 7772607, PMID 14702039, PMID 17974005

Pathway: De Novo Triacylglycerol Biosynthesis TG(8:0/20:0/i-19:0) (SMP0037316, PW038219)